Pantoea_sp_OXWO6B1 (RamanLab/Metabolic-Modelling-of-the-ISS-Microbiome): Terpenoid backbone biosynthesis
Organism: Pantoea sp. OXWO6B1
5 reactions and 1 gene.
The model file names no subsystems; reactions are grouped by the subsystem or pathway that their identifiers have in BiGG, VMH, KEGG or MetaCyc, so a group may be only a fragment of its pathway.

1. Isopentenyl-diphosphate delta3-delta2-isomerase, EC 5.3.3.2
   DMAPP => Isopentenyldiphosphate  (cytosol)
   Rhea 23287; KEGG R01123; MetaNetX MNXR100796

2. trans,trans-Farnesyl-diphosphate:isopentenyl-diphosphate farnesyltranstransferase, EC 2.5.1.29
   Isopentenyldiphosphate + Farnesyldiphosphate => PPi + H+ + Geranylgeranyl diphosphate  (cytosol)
   Genes: A6A26_23065
   Rhea 17656, 17654; KEGG R02061; MetaNetX MNXR99650

3. Dimethylallyl-diphosphate:isopentenyl-diphosphate, EC 2.5.1.1
   Isopentenyldiphosphate + DMAPP <=> PPi + H+ + Geranyldiphosphate  (cytosol)
   Genes: A6A26_23065
   Rhea 22411; KEGG R01658; MetaNetX MNXR97512

4. Geranyl-diphosphate:isopentenyl-diphosphate geranyltrans-transferase, EC 2.5.1.10
   Isopentenyldiphosphate + Geranyldiphosphate <=> PPi + H+ + Farnesyldiphosphate  (cytosol)
   Genes: A6A26_23065
   Rhea 19364; KEGG R02003; MetaNetX MNXR99634

5. Undecaprenyl diphosphate synthase, EC 2.5.1.31
   Farnesyldiphosphate + 8 Isopentenyldiphosphate => 8 PPi + Bactoprenyl diphosphate + 8 H+  (cytosol)
   Rhea 27552; KEGG R06447